# Cardiolipin Biosynthesis CL(16:1(9Z)/18:3(9Z,12Z,15Z)/18:3(9Z,12Z,15Z)/20:0) (SMP0098960, PW099983)

Organism: Drosophila melanogaster
Category: Metabolic

## Description
Cardiolipin (CL) is an important component of the inner mitochondrial membrane where it constitutes about 20% of the total lipid composition. It is essential for the optimal function of numerous enzymes that are involved in mitochondrial energy metabolism (Wikipedia). Cardiolipin biosynthesis occurs mainly in the mitochondria, but there also exists an alternative synthesis route for CDP-diacylglycerol that takes place in the endoplasmic reticulum. This second route may supplement this pathway. All membrane-localized enzymes are coloured dark green in the image. First, dihydroxyacetone phosphate (or glycerone phosphate) from glycolysis is used by the cytosolic enzyme glycerol-3-phosphate dehydrogenase [NAD(+)] to synthesize sn-glycerol 3-phosphate. Second, the mitochondrial outer membrane enzyme glycerol-3-phosphate acyltransferase esterifies an acyl-group to the sn-1 position of sn-glycerol 3-phosphate to form 1-acyl-sn-glycerol 3-phosphate (lysophosphatidic acid or LPA). Third, the enzyme 1-acyl-sn-glycerol-3-phosphate acyltransferase converts LPA into phosphatidic acid (PA or 1,2-diacyl-sn-glycerol 3-phosphate) by esterifying an acyl-group to the sn-2 position of the glycerol backbone. PA is then transferred to the inner mitochondrial membrane to continue cardiolipin synthesis. Fourth, magnesium-dependent phosphatidate cytidylyltransferase catalyzes the conversion of PA into CDP-diacylglycerol. Fifth, CDP-diacylglycerol--glycerol-3-phosphate 3-phosphatidyltransferase synthesizes phosphatidylglycerophosphate (PGP). Sixth, phosphatidylglycerophosphatase and protein-tyrosine phosphatase dephosphorylates PGP to form phosphatidylglycerol (PG). Last, cardiolipin synthase catalyzes the synthesis of cardiolipin by transferring a phosphatidyl group from a second CDP-diacylglycerol to PG. It requires a divalent metal cation cofactor.

## Proteins
Phosphatidate cytidylyltransferase (CdsA-RA, B6IDT4); BcDNA.GH07066 (mino, Q9Y137); 1-acyl-sn-glycerol-3-phosphate acyltransferase (Agpat1, Q9VYJ4); Glycerol-3-phosphate dehydrogenase [NAD(+)], cytoplasmic (Gpdh, Q9VML0); CDP-diacylglycerol--glycerol-3-phosphate 3-phosphatidyltransferase (PL D, Q9VE36); Phosphatidylglycerophosphatase and protein-tyrosine phosphatase 1 (PTPMT1, Q9VCI6); Probable cardiolipin synthase (CMP-forming) (CLS, Q9VBN4)

## Metabolites
CDP-DG(16:1(9Z)/18:3(9Z,12Z,15Z)); CDP-DG(18:3(9Z,12Z,15Z)/20:0); CL(16:1(9Z)/18:3(9Z,12Z,15Z)/18:3(9Z,12Z,15Z)/20:0); Coenzyme A; Cytidine monophosphate; Cytidine triphosphate; Dihydroxyacetone phosphate; Glycerol 3-phosphate; Hydrogen Ion; LPA(16:1(9Z)/0:0); NAD; NADH; PA(16:1(9Z)/18:3(9Z,12Z,15Z)); PG(16:1(9Z)/18:3(9Z,12Z,15Z)); PGP(16:1(9Z)/18:3(9Z,12Z,15Z)); Palmitoleyl-CoA; Phosphate; Pyrophosphate; Water; alpha-Linolenoyl-CoA

## Reactions and transport
1. NADH + Dihydroxyacetone phosphate + Hydrogen Ion => NAD + Glycerol 3-phosphate; enzyme: Glycerol-3-phosphate dehydrogenase [NAD(+)], cytoplasmic (Gpdh)
2. Palmitoleyl-CoA + Glycerol 3-phosphate => Coenzyme A + LPA(16:1(9Z)/0:0); enzyme: BcDNA.GH07066 (mino)
3. LPA(16:1(9Z)/0:0) + alpha-Linolenoyl-CoA => Coenzyme A + PA(16:1(9Z)/18:3(9Z,12Z,15Z)); enzyme: 1-acyl-sn-glycerol-3-phosphate acyltransferase (Agpat1)
4. Transport: PA(16:1(9Z)/18:3(9Z,12Z,15Z)) [Mitochondrial Outer Membrane] => PA(16:1(9Z)/18:3(9Z,12Z,15Z)) [Mitochondrial Inner Membrane]
5. PA(16:1(9Z)/18:3(9Z,12Z,15Z)) + Cytidine triphosphate => CDP-DG(16:1(9Z)/18:3(9Z,12Z,15Z)) + Pyrophosphate; enzyme: Phosphatidate cytidylyltransferase (CdsA-RA); EC 2.7.7.41
6. CDP-DG(16:1(9Z)/18:3(9Z,12Z,15Z)) + Glycerol 3-phosphate => Cytidine monophosphate + PGP(16:1(9Z)/18:3(9Z,12Z,15Z)); enzyme: CDP-diacylglycerol--glycerol-3-phosphate 3-phosphatidyltransferase (PL D); EC 2.7.8.5
7. Water + PGP(16:1(9Z)/18:3(9Z,12Z,15Z)) => PG(16:1(9Z)/18:3(9Z,12Z,15Z)) + Phosphate; enzyme: Phosphatidylglycerophosphatase and protein-tyrosine phosphatase 1 (PTPMT1)
8. PG(16:1(9Z)/18:3(9Z,12Z,15Z)) + CDP-DG(18:3(9Z,12Z,15Z)/20:0) => Cytidine monophosphate + CL(16:1(9Z)/18:3(9Z,12Z,15Z)/18:3(9Z,12Z,15Z)/20:0); enzyme: Probable cardiolipin synthase (CMP-forming) (CLS)

## Linked pathways
Glycolysis via Dihydroxyacetone phosphate